One subsystem of M_xanthus_model_V5_4 (BondonMickael/M_xanthus-E_coli-Predation), a genome-scale metabolic model of an organism or community that the file does not name: 9 reactions and 8 genes.
The model file names no subsystems; reactions are grouped by the subsystem or pathway that their identifiers have in BiGG, VMH, KEGG or MetaCyc, so a group may be only a fragment of its pathway.

- H+ [extracellular space] + Succinate [extracellular space] => H+ [cytosol] + Succinate [cytosol]. Transport of succinate, extracellular [c] (EC 2.A.56.-.-), encoded by MXAN_2970. Closed in the default model.
- NH3 [extracellular space] <=> NH3 [cytosol]. Ammonia transport via diffusion, encoded by MXAN_6181.
- H+ [cytosol] + Na+ [extracellular space] <=> H+ [extracellular space] + Na+ [cytosol]. Proton sodium antiport, encoded by MXAN_3848 or (MXAN_3898 and MXAN_6055) or (MXAN_0260 and MXAN_5112) or (MXAN_3898 and MXAN_6055).
- H+ [extracellular space] + L-Proline [extracellular space] <=> H+ [cytosol] + L-Proline [cytosol]. L-proline transport in via proton symport, encoded by MXAN_6841.
- Acetate [extracellular space] + H+ [extracellular space] <=> Acetate [cytosol] + H+ [cytosol]. acetate reversible transport via proton symport [c] (EC 2.A.1.13.-), no gene assigned.
- Methanol [extracellular space] <=> Methanol [cytosol]. Methanol diffusion, no gene assigned.
- Ethanol [cytosol] => Ethanol [extracellular space]. ethanol transport via diffusion (extracellular to periplasm), no gene assigned. Closed in the default model.
- Sulfite [cytosol] => Sulfite [extracellular space]. sulfite transport via diffusion (extracellular to periplasm), no gene assigned.
- Ca2+ [extracellular space] + H+ [cytosol] => Ca2+ [cytosol] + H+ [extracellular space]. calcium transport in/out via proton antiporter (EC 2.A.19.-.-), no gene assigned.

Subsystem: Transport, extracellular